One subsystem of SRR9275175.asm1 (Gibbons-Lab/2021_microbiome_course_data), a genome-scale metabolic model of an organism or community that the file does not name: 5 reactions and 5 genes.
The model file names no subsystems; reactions are grouped by the subsystem or pathway that their identifiers have in BiGG, VMH, KEGG or MetaCyc, so a group may be only a fragment of its pathway.

reaction | equation | compartment | EC | gene rule | PMID
Dihydrodipicolinate reductase (NADH) reversible | 2,3-Dihydrodipicolinate + H+ + NADH => NAD+ + 2,3,4,5-Tetrahydrodipicolinate | cytosol | 1.3.1.26 | k141_99_137 | -
L-2,3,4,5-tetrahydrodipicolinate N2-acetyltransferase | Acetyl-CoA + H2O + 2,3,4,5-Tetrahydrodipicolinate <=> CoA + N-Acetyl-L-2-amino-6-oxopimelate | cytosol | 2.3.1.-, 2.3.1.89 | k141_122_32 or k141_163_62 | -
E N-acetyl-L,L-diaminopimelate aminotransferase | L-Glutamate + N-Acetyl-L-2-amino-6-oxopimelate <=> 2-Oxoglutarate + N6-Acetyl-LL-2,6-diaminoheptanedioate | cytosol | 2.6.1.- | k141_34_25 | -
AACT | Acetyl-CoA + 2-Oxoglutarate + H2O + 2 H+ <=> CoA + 2 Hydroxybutane 1 2 4 tricarboxylate C7H7O7 | cytosol | - | k141_41_209 | -
HICITD | Homoisocitrate C7H7O7 + NAD+ <=> 2 Oxoadipate + CO2 + 3 H+ + NADH | cytosol | - | k141_41_209 | -

Genes: k141_41_209, k141_34_25, k141_99_137, k141_122_32, k141_163_62

Subsystem: Lysine biosynthesis